Pathway: Biosynthesis of amino acids - Candidatus Portiera aleyrodidarum BT-B-HRs
KEGG pathway ple01230
Organism: Candidatus Portiera aleyrodidarum BT-B-HRs (Prokaryotes > Bacteria > other Gammaproteobacteria > Portiera)
Derived from the reference map by orthology, which does not show that the pathway is active here.
Class: Pathway map

This map presents a modular architecture of the biosynthesis pathways of twenty amino acids, which may be viewed as consisting of the core part and its extensions. The core part is the KEGG module for conversion of three-carbon compounds from glyceraldehyde-3P to pyruvate, together with the pathways around serine and glycine. This KEGG module is the most conserved one in the KEGG MODULE database and is found in almost all the completely sequenced genomes. The extensions are the pathways containing the reaction modules RM001, RM033, RM032, and RM002 for biosynthesis of branched-chain amino acids (left) and basic amino acids (bottom), and the pathways for biosynthesis of histidine and aromatic amino acids (top right). It is interesting to note that the so-called essential amino acids that cannot be synthesized in human and other organisms generally appear in these extensions. Furthermore, the bottom extension of basic amino acids appears to be most divergent containing multiple pathways for lysine biosynthesis and multiple gene sets for arginine biosynthesis.

Shikimate pathway, phosphoenolpyruvate + erythrose-4P => chorismate (module M00022, complete in this genome):
1. Phosphoenolpyruvate + D-Erythrose 4-phosphate => 2-Dehydro-3-deoxy-D-arabino-heptonate 7-phosphate. Phosphoenolpyruvate + D-Erythrose 4-phosphate + H2O <=> 2-Dehydro-3-deoxy-D-arabino-heptonate 7-phosphate + Orthophosphate (R01826, EC 2.5.1.54). Catalysed by 3-deoxy-7-phosphoheptulonate synthase: aroF (B186_176).
2. 2-Dehydro-3-deoxy-D-arabino-heptonate 7-phosphate => 3-Dehydroquinate. 2-Dehydro-3-deoxy-D-arabino-heptonate 7-phosphate <=> 3-Dehydroquinate + Orthophosphate (R03083, EC 4.2.3.4). Catalysed by 3-dehydroquinate synthase: aroB (B186_169).
3. 3-Dehydroquinate => 3-Dehydroshikimate. 3-Dehydroquinate <=> 3-Dehydroshikimate + H2O (R03084, EC 4.2.1.10). Catalysed by 3-dehydroquinate dehydratase II: aroQ (B186_207).
4. 3-Dehydroshikimate => Shikimate. Shikimate + NADP+ <=> 3-Dehydroshikimate + NADPH + H+ (R02413, EC 1.1.1.25). Catalysed by shikimate dehydrogenase: aroE (B186_214).
5. Shikimate => Shikimate 3-phosphate. ATP + Shikimate <=> ADP + Shikimate 3-phosphate (R02412, EC 2.7.1.71). Catalysed by shikimate kinase: aroK (B186_170).
6. Shikimate 3-phosphate => 5-O-(1-Carboxyvinyl)-3-phosphoshikimate. Phosphoenolpyruvate + Shikimate 3-phosphate <=> Orthophosphate + 5-O-(1-Carboxyvinyl)-3-phosphoshikimate (R03460, EC 2.5.1.19). Catalysed by 3-phosphoshikimate 1-carboxyvinyltransferase: aroA (B186_154).
7. 5-O-(1-Carboxyvinyl)-3-phosphoshikimate => Chorismate. 5-O-(1-Carboxyvinyl)-3-phosphoshikimate <=> Chorismate + Orthophosphate (R01714, EC 4.2.3.5). Catalysed by chorismate synthase: aroC (B186_161).

Tryptophan biosynthesis, chorismate => tryptophan (module M00023, complete in this genome):
1. Chorismate => Anthranilate. Chorismate + Ammonia <=> Anthranilate + Pyruvate + H2O (R00985, EC 4.1.3.27). Catalysed by anthranilate synthase component I: trpE (B186_252); anthranilate synthase component II: trpG (B186_253). Alternatively: Chorismate + L-Glutamine <=> Anthranilate + Pyruvate + L-Glutamate (R00986, EC 4.1.3.27). Catalysed by anthranilate synthase component I: trpE; anthranilate synthase component II: trpG.
2. Anthranilate => N-(5-Phospho-D-ribosyl)anthranilate. N-(5-Phospho-D-ribosyl)anthranilate + Diphosphate <=> Anthranilate + 5-Phospho-alpha-D-ribose 1-diphosphate (R01073, EC 2.4.2.18). Catalysed by anthranilate phosphoribosyltransferase: trpD (B186_254).
3. N-(5-Phospho-D-ribosyl)anthranilate <=> 1-(2-Carboxyphenylamino)-1-deoxy-D-ribulose 5-phosphate (R03509, EC 5.3.1.24). Catalysed by phosphoribosylanthranilate isomerase: trpF (B186_040).
4. 1-(2-Carboxyphenylamino)-1-deoxy-D-ribulose 5-phosphate => Indoleglycerol phosphate. 1-(2-Carboxyphenylamino)-1-deoxy-D-ribulose 5-phosphate <=> Indoleglycerol phosphate + CO2 + H2O (R03508, EC 4.1.1.48). Catalysed by indole-3-glycerol phosphate synthase: trpC (B186_255).
5. Indoleglycerol phosphate => L-Tryptophan. L-Serine + Indoleglycerol phosphate <=> L-Tryptophan + D-Glyceraldehyde 3-phosphate + H2O (R02722, EC 4.2.1.20). Catalysed by tryptophan synthase alpha chain: trpA (B186_236); tryptophan synthase beta chain: trpB (B186_235).

Threonine biosynthesis, aspartate => homoserine => threonine (module M00018, complete in this genome):
1. L-Aspartate => 4-Phospho-L-aspartate. ATP + L-Aspartate <=> ADP + 4-Phospho-L-aspartate (R00480, EC 2.7.2.4). Catalysed by aspartate kinase: B186_231.
2. 4-Phospho-L-aspartate => L-Aspartate 4-semialdehyde. L-Aspartate 4-semialdehyde + Orthophosphate + NADP+ <=> 4-Phospho-L-aspartate + NADPH + H+ (R02291, EC 1.2.1.11). Catalysed by aspartate-semialdehyde dehydrogenase: asd (B186_038).
3. L-Aspartate 4-semialdehyde => L-Homoserine. L-Homoserine + NAD+ <=> L-Aspartate 4-semialdehyde + NADH + H+ (R01773, EC 1.1.1.3). Catalysed by homoserine dehydrogenase: B186_293. Alternatively: L-Homoserine + NADP+ <=> L-Aspartate 4-semialdehyde + NADPH + H+ (R01775, EC 1.1.1.3). Catalysed by homoserine dehydrogenase: B186_293.
4. L-Homoserine => O-Phospho-L-homoserine. ATP + L-Homoserine <=> ADP + O-Phospho-L-homoserine (R01771, EC 2.7.1.39). Catalysed by homoserine kinase type II: thrB (B186_275).
5. O-Phospho-L-homoserine => L-Threonine. O-Phospho-L-homoserine + H2O <=> L-Threonine + Orthophosphate (R01466, EC 4.2.3.1). Catalysed by threonine synthase: thrC (B186_294).

Valine/isoleucine biosynthesis, pyruvate => valine / 2-oxobutanoate => isoleucine (module M00019, partly present):
1. Pyruvate => (S)-2-Acetolactate. (S)-2-Acetolactate + CO2 <=> 2 Pyruvate (R00226, EC 2.2.1.6). Catalysed by acetolactate synthase I/II/III large subunit: ilvI (B186_287); acetolactate synthase I/III small subunit: ilvH (B186_288).
2. (S)-2-Acetolactate <=> 3-Hydroxy-3-methyl-2-oxobutanoic acid (R05071, EC 1.1.1.86). Catalysed by ketol-acid reductoisomerase: ilvC (B186_289).
3. 3-Hydroxy-3-methyl-2-oxobutanoic acid => (R)-2,3-Dihydroxy-3-methylbutanoate. (R)-2,3-Dihydroxy-3-methylbutanoate + NADP+ <=> 3-Hydroxy-3-methyl-2-oxobutanoic acid + NADPH + H+ (R04440, EC 1.1.1.86). Catalysed by ketol-acid reductoisomerase: ilvC.
- Alternative to steps 2-3: (S)-2-Acetolactate => (R)-2,3-Dihydroxy-3-methylbutanoate. (R)-2,3-Dihydroxy-3-methylbutanoate + NADP+ <=> (S)-2-Acetolactate + NADPH + H+ (R04439, EC 1.1.1.86). Catalysed by ketol-acid reductoisomerase: ilvC.
4. (R)-2,3-Dihydroxy-3-methylbutanoate => 3-Methyl-2-oxobutanoic acid. (R)-2,3-Dihydroxy-3-methylbutanoate <=> 3-Methyl-2-oxobutanoic acid + H2O (R04441, EC 4.2.1.9). Catalysed by dihydroxy-acid dehydratase: ilvD (B186_047).
5. 3-Methyl-2-oxobutanoic acid <=> L-Valine. Reaction R01214. No gene is listed for this step.
6. New starting compound: 2-Oxobutanoate => (S)-2-Aceto-2-hydroxybutanoate. Pyruvate + 2-Oxobutanoate <=> (S)-2-Aceto-2-hydroxybutanoate + CO2 (R08648, EC 2.2.1.6). Catalysed by acetolactate synthase I/II/III large subunit: ilvI; acetolactate synthase I/III small subunit: ilvH.
7. (S)-2-Aceto-2-hydroxybutanoate <=> (R)-3-Hydroxy-3-methyl-2-oxopentanoate (R05069, EC 1.1.1.86). Catalysed by ketol-acid reductoisomerase: ilvC.
8. (R)-3-Hydroxy-3-methyl-2-oxopentanoate => (R)-2,3-Dihydroxy-3-methylpentanoate. (R)-2,3-Dihydroxy-3-methylpentanoate + NADP+ <=> (R)-3-Hydroxy-3-methyl-2-oxopentanoate + NADPH + H+ (R05068, EC 1.1.1.86). Catalysed by ketol-acid reductoisomerase: ilvC.
9. (R)-2,3-Dihydroxy-3-methylpentanoate => (S)-3-Methyl-2-oxopentanoic acid. (R)-2,3-Dihydroxy-3-methylpentanoate <=> (S)-3-Methyl-2-oxopentanoic acid + H2O (R05070, EC 4.2.1.9). Catalysed by dihydroxy-acid dehydratase: ilvD.
10. (S)-3-Methyl-2-oxopentanoic acid <=> L-Isoleucine. Reaction R02199. No gene is listed for this step.

Histidine biosynthesis, PRPP => histidine (module M00026, partly present):
1. 5-Phospho-alpha-D-ribose 1-diphosphate => 1-(5-Phospho-D-ribosyl)-ATP. 1-(5-Phospho-D-ribosyl)-ATP + Diphosphate <=> ATP + 5-Phospho-alpha-D-ribose 1-diphosphate (R01071, EC 2.4.2.17). Catalysed by ATP phosphoribosyltransferase: hisG (B186_267); ATP phosphoribosyltransferase regulatory subunit: hisZ (B186_050).
2. 1-(5-Phospho-D-ribosyl)-ATP => Phosphoribosyl-AMP. 1-(5-Phospho-D-ribosyl)-ATP + H2O <=> Phosphoribosyl-AMP + Diphosphate (R04035, EC 3.6.1.31). Catalysed by phosphoribosyl-ATP pyrophosphohydrolase: hisE (B186_174).
3. Phosphoribosyl-AMP => 5-(5-Phospho-D-ribosylaminoformimino)-1-(5-phosphoribosyl)-imidazole-4-carboxamide. Phosphoribosyl-AMP + H2O <=> 5-(5-Phospho-D-ribosylaminoformimino)-1-(5-phosphoribosyl)-imidazole-4-carboxamide (R04037, EC 3.5.4.19). Catalysed by phosphoribosyl-AMP cyclohydrolase: hisI (B186_146).
4. 5-(5-Phospho-D-ribosylaminoformimino)-1-(5-phosphoribosyl)-imidazole-4-carboxamide <=> N-(5'-Phospho-D-1'-ribulosylformimino)-5-amino-1-(5''-phospho-D-ribosyl)-4-imidazolecarboxamide (R04640, EC 5.3.1.16). Catalysed by phosphoribosylformimino-5-aminoimidazole carboxamide ribotide isomerase: hisA (B186_278).
5. N-(5'-Phospho-D-1'-ribulosylformimino)-5-amino-1-(5''-phospho-D-ribosyl)-4-imidazolecarboxamide => D-erythro-1-(Imidazol-4-yl)glycerol 3-phosphate. N-(5'-Phospho-D-1'-ribulosylformimino)-5-amino-1-(5''-phospho-D-ribosyl)-4-imidazolecarboxamide + L-Glutamine <=> D-erythro-1-(Imidazol-4-yl)glycerol 3-phosphate + 1-(5'-Phosphoribosyl)-5-amino-4-imidazolecarboxamide + L-Glutamate (R04558, EC 4.3.2.10). Catalysed by imidazole glycerol-phosphate synthase subunit HisF: hisF (B186_277); imidazole glycerol-phosphate synthase subunit HisH: hisH (B186_280).
6. D-erythro-1-(Imidazol-4-yl)glycerol 3-phosphate => 3-(Imidazol-4-yl)-2-oxopropyl phosphate. D-erythro-1-(Imidazol-4-yl)glycerol 3-phosphate <=> 3-(Imidazol-4-yl)-2-oxopropyl phosphate + H2O (R03457, EC 4.2.1.19). Catalysed by imidazoleglycerol-phosphate dehydratase: hisB (B186_281).
7. 3-(Imidazol-4-yl)-2-oxopropyl phosphate => L-Histidinol phosphate. L-Histidinol phosphate + 2-Oxoglutarate <=> 3-(Imidazol-4-yl)-2-oxopropyl phosphate + L-Glutamate (R03243, EC 2.6.1.9). Catalysed by histidinol-phosphate aminotransferase: hisC (B186_276).
8. L-Histidinol phosphate => L-Histidinol. Reaction R03013. No gene is listed for this step.
9. L-Histidinol => L-Histidinal. Reaction R03012. No gene is listed for this step.
10. L-Histidinal => L-Histidine. Reaction R01163. No gene is listed for this step.

Lysine biosynthesis, succinyl-DAP pathway, aspartate => lysine (module M00016, partly present):
1. L-Aspartate => 4-Phospho-L-aspartate. Reaction R00480 (B186_231), as in step 1 of module M00018.
2. 4-Phospho-L-aspartate => L-Aspartate 4-semialdehyde. Reaction R02291 (asd), as in step 2 of module M00018.
3. L-Aspartate 4-semialdehyde => (2S,4S)-4-Hydroxy-2,3,4,5-tetrahydrodipicolinate. L-Aspartate 4-semialdehyde + Pyruvate <=> (2S,4S)-4-Hydroxy-2,3,4,5-tetrahydrodipicolinate + H2O (R10147, EC 4.3.3.7). Catalysed by 4-hydroxy-tetrahydrodipicolinate synthase: dapA (B186_152).
4. (2S,4S)-4-Hydroxy-2,3,4,5-tetrahydrodipicolinate => 2,3,4,5-Tetrahydrodipicolinate. Reaction R04198 or R04199. No gene is listed for this step.
5. 2,3,4,5-Tetrahydrodipicolinate => N-Succinyl-2-L-amino-6-oxoheptanedioate. Succinyl-CoA + 2,3,4,5-Tetrahydrodipicolinate + H2O <=> CoA + N-Succinyl-2-L-amino-6-oxoheptanedioate (R04365, EC 2.3.1.117). Catalysed by 2,3,4,5-tetrahydropyridine-2,6-dicarboxylate N-succinyltransferase: dapD (B186_183).
6. N-Succinyl-2-L-amino-6-oxoheptanedioate => N-Succinyl-LL-2,6-diaminoheptanedioate. N-Succinyl-LL-2,6-diaminoheptanedioate + 2-Oxoglutarate <=> N-Succinyl-2-L-amino-6-oxoheptanedioate + L-Glutamate (R04475, EC 2.6.1.17). Catalysed by acetylornithine/N-succinyldiaminopimelate aminotransferase: argD (B186_240).
7. N-Succinyl-LL-2,6-diaminoheptanedioate => LL-2,6-Diaminoheptanedioate. N-Succinyl-LL-2,6-diaminoheptanedioate + H2O <=> Succinate + LL-2,6-Diaminoheptanedioate (R02734, EC 3.5.1.18). Catalysed by succinyl-diaminopimelate desuccinylase: dapE (B186_184).
8. LL-2,6-Diaminoheptanedioate => meso-2,6-Diaminoheptanedioate. Reaction R02735. No gene is listed for this step.
9. meso-2,6-Diaminoheptanedioate => L-Lysine. Reaction R00451. No gene is listed for this step.

Isoleucine biosynthesis, pyruvate => 2-oxobutanoate (module M00535, partly present):
1. Pyruvate => (R)-2-Methylmalate. Reaction R07399. No gene is listed for this step.
2. (R)-2-Methylmalate => 2-Methylmaleate. (R)-2-Methylmalate <=> 2-Methylmaleate + H2O (R03896, EC 4.2.1.35). Catalysed by 3-isopropylmalate/(R)-2-methylmalate dehydratase large subunit: leuC (B186_160); 3-isopropylmalate/(R)-2-methylmalate dehydratase small subunit: leuD (B186_036).
3. 2-Methylmaleate => D-erythro-3-Methylmalate. 2-Methylmaleate + H2O <=> D-erythro-3-Methylmalate (R03898, EC 4.2.1.35). Catalysed by 3-isopropylmalate/(R)-2-methylmalate dehydratase large subunit: leuC; 3-isopropylmalate/(R)-2-methylmalate dehydratase small subunit: leuD.
4. D-erythro-3-Methylmalate => 2-Oxobutanoate. 2-Oxobutanoate + CO2 + NADH + H+ <=> D-erythro-3-Methylmalate + NAD+ (R00994, EC 1.1.1.85). Catalysed by 3-isopropylmalate dehydrogenase: leuB (B186_037).

Arginine biosynthesis, ornithine => arginine (module M00844, partly present):
1. Carbamoyl phosphate + L-Ornithine => L-Citrulline. Carbamoyl phosphate + L-Ornithine <=> Orthophosphate + L-Citrulline (R01398, EC 2.1.3.3). Catalysed by ornithine carbamoyltransferase: B186_035.
2. L-Citrulline + L-Aspartate => N-(L-Arginino)succinate. ATP + L-Citrulline + L-Aspartate <=> AMP + Diphosphate + N-(L-Arginino)succinate (R01954, EC 6.3.4.5). Catalysed by argininosuccinate synthase: argG (B186_244).
3. N-(L-Arginino)succinate => L-Arginine + Fumarate. Reaction R01086. No gene is listed for this step.

Further reactions:
- L-Homocysteine => L-Methionine. 5-Methyltetrahydropteroyltri-L-glutamate + L-Homocysteine <=> Tetrahydropteroyltri-L-glutamate + L-Methionine (R04405, EC 2.1.1.14). Catalysed by 5-methyltetrahydropteroyltriglutamate--homocysteine methyltransferase: metE (B186_175).
- N-Acetyl-L-glutamate 5-semialdehyde => N-Acetylornithine. N-Acetylornithine + 2-Oxoglutarate <=> N-Acetyl-L-glutamate 5-semialdehyde + L-Glutamate (R02283, EC 2.6.1.11). Catalysed by acetylornithine/N-succinyldiaminopimelate aminotransferase: argD.
- L-Threonine => 2-Oxobutanoate. L-Threonine <=> 2-Oxobutanoate + Ammonia (R00996, EC 4.3.1.19). Catalysed by threonine dehydratase: ilvA (B186_022).
- Chorismate <=> Prephenate (R01715, EC 5.4.99.5). Catalysed by chorismate mutase / prephenate dehydratase: pheA (B186_155).
- Prephenate => Phenylpyruvate. Prephenate <=> Phenylpyruvate + H2O + CO2 (R01373, EC 4.2.1.51). Catalysed by chorismate mutase / prephenate dehydratase: pheA.
- Phenylpyruvate => L-Phenylalanine. L-Phenylalanine + 2-Oxoglutarate <=> Phenylpyruvate + L-Glutamate (R00694, EC 2.6.1.9). Catalysed by histidinol-phosphate aminotransferase: hisC.
- 3-(4-Hydroxyphenyl)pyruvate => L-Tyrosine. L-Tyrosine + 2-Oxoglutarate <=> 3-(4-Hydroxyphenyl)pyruvate + L-Glutamate (R00734, EC 2.6.1.9). Catalysed by histidinol-phosphate aminotransferase: hisC.
- L-Arogenate => L-Phenylalanine. L-Arogenate <=> L-Phenylalanine + H2O + CO2 (R00691, EC 4.2.1.51). Catalysed by chorismate mutase / prephenate dehydratase: pheA.
- D-Ribose 5-phosphate => 5-Phospho-alpha-D-ribose 1-diphosphate. ATP + D-Ribose 5-phosphate <=> AMP + 5-Phospho-alpha-D-ribose 1-diphosphate (R01049, EC 2.7.6.1). Catalysed by ribose-phosphate pyrophosphokinase: prs (B186_259).
- 3-Methyl-2-oxobutanoic acid => alpha-Isopropylmalate. alpha-Isopropylmalate + CoA <=> Acetyl-CoA + 3-Methyl-2-oxobutanoic acid + H2O (R01213, EC 2.3.3.13). Catalysed by 2-isopropylmalate synthase: leuA (B186_163).
- alpha-Isopropylmalate => (2R,3S)-3-Isopropylmalate. (2R,3S)-3-Isopropylmalate <=> alpha-Isopropylmalate (R10170, EC 4.2.1.33). Catalysed by 3-isopropylmalate/(R)-2-methylmalate dehydratase large subunit: leuC; 3-isopropylmalate/(R)-2-methylmalate dehydratase small subunit: leuD.
- (2R,3S)-3-Isopropylmalate => 4-Methyl-2-oxopentanoate. (2R,3S)-3-Isopropylmalate + NAD+ <=> 4-Methyl-2-oxopentanoate + CO2 + NADH + H+ (R10052, EC 1.1.1.85). Catalysed by 3-isopropylmalate dehydrogenase: leuB.
- L-Serine => Pyruvate. L-Serine <=> Pyruvate + Ammonia (R00220, EC 4.3.1.19). Catalysed by threonine dehydratase: ilvA.

Modules complete in this genome:
- Shikimate pathway, phosphoenolpyruvate + erythrose-4P => chorismate (M00022)
- Tryptophan biosynthesis, chorismate => tryptophan (M00023)
- PRPP biosynthesis, ribose-5P => PRPP (M00005)
- Threonine biosynthesis, aspartate => homoserine => threonine (M00018)
- Leucine biosynthesis, 2-oxoisovalerate => 2-oxoisocaproate (M00432)
